One subsystem of Lahtvee2016 - Automatically generated model for S. cerevisiae - temp33_1 (BioModels MODEL1511100022), a genome-scale metabolic model of Saccharomyces cerevisiae: 5 reactions.

1. Mannose-6-phosphate isomerase, EC 5.3.1.8
   D-mannose 6-phosphate ⇌ beta-D-fructofuranose 6-phosphate  (cytosol)

2. 6-phosphofructo-2-kinase 1, EC 2.7.1.105
   ATP + beta-D-fructofuranose 6-phosphate → ADP + D-fructose 2,6-bisphosphate  (cytosol)

3. Fructose-2,6-bisphosphatase, EC 3.1.3.46
   D-fructose 2,6-bisphosphate + H2O → beta-D-fructofuranose 6-phosphate + phosphate  (cytosol)

4. Phosphomannomutase, EC 5.4.2.8
   D-mannose 6-phosphate ⇌ D-mannose 1-phosphate  (cytosol)

5. Mannose-1-phosphate guanyltransferase, EC 2.7.7.13
   GTP + D-mannose 1-phosphate → GDP-mannose + diphosphate  (cytosol)

Subsystem: Fructose and mannose metabolism